Elusimicrobium minutum Pei191 SEED model (ModelSEED/ProjectNotebooks): KDO2-Lipid A biosynthesis
Organism: Elusimicrobium minutum Pei191
12 reactions and 12 genes.

- UDP-N-acetylglucosamine + HMA → UDP-3-O-(beta-hydroxymyristoyl)-N-acetylglucosamine + ACP in the cytosol. (R)-3-Hydroxytetradecanoly-[acyl-carrier-protein]:UDP-N-acetyl- (EC 2.3.1.129), encoded by peg.81.
- H2O + UDP-3-O-(beta-hydroxymyristoyl)-N-acetylglucosamine ⇌ Acetate + UDP-3-O-(beta-hydroxymyristoyl)-D-glucosamine in the cytosol. UDP-3-O-acetylglucosamine deacetylase (EC 3.5.1.-), encoded by peg.79.
- UDP-3-O-(beta-hydroxymyristoyl)-D-glucosamine + HMA → H+ + UDP-2,3-bis(3-hydroxytetradecanoyl)glucosamine + ACP in the cytosol. UDP-3-O-(3-hydroxymyristoyl)glucosamine acyltransferase (EC 2.3.1.-), encoded by peg.78.
- UDP-2,3-bis(3-hydroxytetradecanoyl)glucosamine + Lipid X ⇌ UDP + Lipid A disaccharide in the cytosol. UDP-2,3-bis(3-hydroxytetradecanoyl)-beta-D-glucosamine:2,3-bis-(3- (EC 2.4.1.182), encoded by peg.1568.
- ATP + Lipid A disaccharide ⇌ ADP + Lipid IV(A) in the cytosol. ATP:2,3,2',3'-tetrakis(3-hydroxytetradecanoyl)-D-glucosaminyl-beta- (EC 2.7.1.130), encoded by peg.638.
- CMP-KDO + Lipid IV(A) ⇌ CMP + KDO-lipid IV(A) in the cytosol. 3-deoxy-D-manno-octulosonic acid transferase (EC 2.-.-.-), encoded by peg.570.
- CMP-KDO + KDO-lipid IV(A) ⇌ CMP + kdo2-lipid iva in the cytosol. 3-deoxy-D-manno-octulosonic acid transferase (EC 2.-.-.-), encoded by peg.570.
- kdo2-lipid iva + Dodecanoyl-ACP → Lauroyl-KDO2-lipid IV(A) + ACP in the cytosol. Endotoxin Synthesis (lauroyl transferase) (EC 2.3.1.-), encoded by peg.943.
- H2O + Phosphoenolpyruvate + D-Arabinose5-phosphate → Phosphate + H+ + 3-Deoxy-D-manno-octulosonate8-phosphate in the cytosol. 2-Dehydro-3-deoxy-D-octonate-8-phosphate (EC 2.5.1.55), encoded by peg.610.
- H2O + 3-Deoxy-D-manno-octulosonate8-phosphate → Phosphate + H+ + KDO in the cytosol. 3-Deoxy-D-manno-octulosonate-8-phosphate 8-phosphohydrolase (EC 3.1.3.45), encoded by peg.1520 or peg.1559.
- CTP + KDO → PPi + CMP-KDO in the cytosol. CTP:3-deoxy-D-manno-octulosonate cytidylyltransferase (EC 2.7.7.38), encoded by peg.947.
- D-Arabinose5-phosphate ⇌ D-Ribulose5-phosphate in the cytosol. D-Arabinose-5-phosphate ketol-isomerase (EC 5.3.1.13), encoded by peg.608.